Lactobacillus fermentum strain BFE 6620 (Tjmoutinho/Lactobacillus): Terpenoid backbone biosynthesis
Organism: Limosilactobacillus fermentum
9 reactions and 8 genes.
The model file names no subsystems; reactions are grouped by the subsystem or pathway that their identifiers have in BiGG, VMH, KEGG or MetaCyc, so a group may be only a fragment of its pathway.

1. ATP:(R)-mevalonate 5-phosphotransferase (rxn01607_c), EC 2.7.1.36
   ATP + Mevalonic acid <=> ADP + H+ + 5-phosphomevalonate  (cytosol)
   Genes: 1613_._137_._peg_._633 or 1613_._137_._peg_._711

2. ATP:(R)-5-phosphomevalonate phosphotransferase (rxn02322_c), EC 2.7.4.2
   ATP + H+ + 5-phosphomevalonate <=> ADP + 5-diphosphomevalonate  (cytosol)
   Genes: 1613_._137_._peg_._631

3. ATP:(R)-5-diphosphomevalonate carboxy-lyase (adding ATP; isopentenyl-diphosphate-forming) (rxn00829_c), EC 4.1.1.33
   ATP + 5-diphosphomevalonate => ADP + Phosphate + CO2 + Isopentenyldiphosphate  (cytosol)
   Genes: 1613_._137_._peg_._632

4. Isopentenyl-diphosphate delta3-delta2-isomerase (rxn00830_c), EC 5.3.3.2
   Isopentenyldiphosphate <=> DMAPP  (cytosol)
   Genes: 1613_._137_._peg_._630

5. Dimethylallyl-diphosphate:isopentenyl-diphosphate (rxn01213_c), EC 2.5.1.1
   Isopentenyldiphosphate + DMAPP => PPi + H+ + Geranyldiphosphate  (cytosol)
   Genes: 1613_._137_._peg_._1025

6. Geranyl-diphosphate:isopentenyl-diphosphate geranyltrans-transferase (rxn01466_c), EC 2.5.1.10
   Isopentenyldiphosphate + Geranyldiphosphate => PPi + H+ + Farnesyldiphosphate  (cytosol)
   Genes: 1613_._137_._peg_._1025 or 1613_._137_._peg_._1025

7. Undecaprenyl diphosphate synthase (rxn09345_c), EC 2.5.1.31
   8 Isopentenyldiphosphate + Farnesyldiphosphate <=> 8 PPi + 8 H+ + Bactoprenyl diphosphate  (cytosol)
   Genes: 1613_._137_._peg_._427

8. (2E,6E)-farnesyl-diphosphate:isopentenyl-diphosphate farnesyltranstransferase (adding 3 isopentenyl units) (rxn13477_c), EC 2.5.1.83
   3 Isopentenyldiphosphate + Farnesyldiphosphate => 3 PPi + 3 H+ + all-trans-Hexaprenyl diphosphate  (cytosol)

9. (R)-Mevalonate:NAD+ oxidoreductase (CoA-acetylating) (rxn01500_c), EC 1.1.1.88
   2 NAD + CoA + Mevalonic acid <=> 2 NADH + 2 H+ + HMG-CoA  (cytosol)
   Genes: 1613_._137_._peg_._717